filtered-Reactions.tbl (DriesClose/Validation-PaRMMoSaHN): adenosine deoxyribonucleotides de novo biosynthesis II
Organism: an organism or community that the file does not name
21 reactions and 4 genes.

- ATP + 2'-Deoxy-5-hydroxymethylcytidine-5'-diphosphate ⇌ ADP + 2'-Deoxy-5-hydroxymethylcytidine-5'-triphosphate in the cytosol. ATP:2'-deoxy-5-hydroxymethylcytidine-5'-diphosphate phosphotransferase (EC 2.7.4.6), encoded by EGBHEG_24165.
- ATP + UDP ⇌ ADP + UTP in the cytosol. ATP:UDP phosphotransferase (EC 2.7.4.6), encoded by EGBHEG_24165.
- H+ + Formate + UTP → H2O + CO2 + dUTP in the cytosol. Anaerobic Uridine desoxribonucleotide-triphosphate reductase (EC 1.1.98.6), encoded by EGBHEG_22815.
- ATP + dUDP ⇌ ADP + dUTP in the cytosol. ATP:dUDP phosphotransferase (EC 2.7.4.6), encoded by EGBHEG_24165.
- ATP + GDP ⇌ ADP + GTP in the cytosol. ATP:GDP phosphotransferase (EC 2.7.4.6), encoded by EGBHEG_24165.
- ATP + NDP ⇌ ADP + NTP in the cytosol. ATP:nucleoside-diphosphate phosphotransferase (EC 2.7.4.6), encoded by EGBHEG_24165.
- ATP + CDP ⇌ ADP + CTP in the cytosol. ATP:CDP phosphotransferase (EC 2.7.4.6), encoded by EGBHEG_24165.
- H+ + Formate + CTP → H2O + CO2 + dCTP in the cytosol. Anaerobic Cytosine desoxribonucleotide-triphosphate reductase (EC 1.1.98.6), encoded by EGBHEG_22815.
- ATP + dCDP ⇌ ADP + dCTP in the cytosol. ATP:dCDP phosphotransferase (EC 2.7.4.6), encoded by EGBHEG_24165.
- ATP + IDP ⇌ ADP + ITP in the cytosol. ATP:IDP phosphotransferase (EC 2.7.4.6), encoded by EGBHEG_24165.
- ATP + dTDP ⇌ ADP + TTP in the cytosol. ATP:dTDP phosphotransferase (EC 2.7.4.6), encoded by EGBHEG_24165.
- ATP + dIDP ⇌ ADP + dITP in the cytosol. ATP:dIDP phosphotransferase (EC 2.7.4.6), encoded by EGBHEG_24165.
- H+ + ATP + Formate → H2O + CO2 + dATP in the cytosol. Anaerobic Adenosine desoxribonucleotide-triphosphate reductase (EC 1.1.98.6), encoded by EGBHEG_22815.
- ATP + dADP ⇌ ADP + dATP in the cytosol. ATP:dADP phosphotransferase (EC 2.7.4.6), encoded by EGBHEG_24165.
- H+ + Formate + GTP → H2O + CO2 + dGTP in the cytosol. Anaerobic Guanine desoxribonucleotide-triphosphate reductase (EC 1.1.98.6), encoded by EGBHEG_22815.
- ATP + dGDP ⇌ ADP + dGTP in the cytosol. ATP:dGDP phosphotransferase (EC 2.7.4.6), encoded by EGBHEG_24165.
- ADP + trdrd → H2O + dADP + trdox in the cytosol. 2'-Deoxyadenosine 5'-diphosphate:oxidized-thioredoxin 2'-oxidoreductase (EC 1.17.4.1), encoded by EGBHEG_24045 and EGBHEG_24050.
- H2O + trdox + 2'-Deoxyribonucleoside diphosphate ⇌ trdrd + Ribonucleoside diphosphate in the cytosol. 2'-Deoxyribonucleoside diphosphate:oxidized-thioredoxin 2'-oxidoreductase (EC 1.17.4.1), encoded by EGBHEG_24045 and EGBHEG_24050.
- GDP + trdrd → H2O + dGDP + trdox in the cytosol. 2'-Deoxyguanosine 5'-diphosphate:oxidized-thioredoxin 2'-oxidoreductase (EC 1.17.4.1), encoded by EGBHEG_24045 and EGBHEG_24050.
- UDP + trdrd → H2O + dUDP + trdox in the cytosol. 2'-Deoxyuridine 5'-diphosphate:oxidized-thioredoxin 2'-oxidoreductase (EC 1.17.4.1), encoded by EGBHEG_24045 and EGBHEG_24050.
- CDP + trdrd → H2O + dCDP + trdox in the cytosol. 2'-Deoxycytidine diphosphate:oxidized-thioredoxin 2'-oxidoreductase (EC 1.17.4.1), encoded by EGBHEG_24045 and EGBHEG_24050.

Genes: EGBHEG_24165, EGBHEG_24045, EGBHEG_24050, EGBHEG_22815